Model Exported from COBRA Toolbox (hongzhonglu/yeast_GEM_multi_omics_analysis): Sphingolipid metabolism
Organism: Saccharomyces cerevisiae S288C
6 reactions and 3 genes.

reaction | equation | compartment | EC | gene rule | PMID
dihydroceramidase | ceramide-2 (C24) + H2O -> lignoceric acid + phytosphingosine | cytoplasm | - | YDC1 [YPL087W] | -
dihydroceramidase | lignoceric acid + sphinganine <-> ceramide-1 (C24) + H2O | cytoplasm | - | YDC1 [YPL087W] | -
dihydroceramidase | ceramide-2 (C26) + H2O -> cerotic acid + phytosphingosine | cytoplasm | - | YDC1 [YPL087W] | -
dihydroceramidase | cerotic acid + sphinganine <-> ceramide-1 (C26) + H2O | cytoplasm | - | YDC1 [YPL087W] | -
sphingoid base-phosphate phosphatase (phytosphingosine 1-phosphate) | H2O + phytosphingosine 1-phosphate -> phosphate + phytosphingosine | cytoplasm | - | LCB3 [YJL134W] or YSR3 [YKR053C] | -
sphingoid base-phosphate phosphatase (sphinganine 1-phosphatase) | H2O + sphinganine 1-phosphate -> phosphate + sphinganine | cytoplasm | - | LCB3 [YJL134W] or YSR3 [YKR053C] | -